# Naphthalene degradation - Cellulomonas sp. ES6
KEGG pathway cele00626
Organism: Cellulomonas sp. ES6 (Prokaryotes > Bacteria > Actinomycetota > Cellulomonas)
Genes are placed on KEGG's reference pathway by orthology. The organism may not use every step.
Only part of this genome's gene assignments is listed here.
Class: Metabolism > Xenobiotics biodegradation and metabolism

## Reactions
- 1-Hydroxymethylnaphthalene => 1-Naphthaldehyde. 1-Hydroxymethylnaphthalene + NAD+ <=> 1-Naphthaldehyde + NADH + H+ (R06917, EC 1.1.1.1). Catalysed by acetaldehyde dehydrogenase / alcohol dehydrogenase: adhE (P9841_05590); alcohol dehydrogenase, propanol-preferring: adhP (P9841_16390).
- (2-Naphthyl)methanol => 2-Naphthaldehyde. (2-Naphthyl)methanol + NAD+ <=> 2-Naphthaldehyde + NADH + H+ (R06927, EC 1.1.1.1). Catalysed by acetaldehyde dehydrogenase / alcohol dehydrogenase: adhE; alcohol dehydrogenase, propanol-preferring: adhP.
